Cardiolipin Biosynthesis CL(18:1(11Z)/22:6(4Z,7Z,10Z,13Z,16Z,19Z)/18:2(9Z,12Z)/18:1(9Z)) (SMP0079062, PW080078)

Organism: Bos taurus
Category: Metabolic

Description:
Cardiolipin (CL) is an important component of the inner mitochondrial membrane where it constitutes about 20% of the total lipid composition. It is essential for the optimal function of numerous enzymes that are involved in mitochondrial energy metabolism. (Wikipedia) Cardiolipin biosynthesis occurs mainly in the mitochondria, but there also exists an alternative synthesis route for CDP-diacylglycerol that takes place in the endoplasmic reticulum. This second route may supplement this pathway. All membrane-localized enzymes are coloured dark green in the image. First, dihydroxyacetone phosphate (or glycerone phosphate) from glycolysis is used by the cytosolic enzyme glycerol-3-phosphate dehydrogenase [NAD(+)] to synthesize sn-glycerol 3-phosphate. Second, the mitochondrial outer membrane enzyme glycerol-3-phosphate acyltransferase esterifies an acyl-group to the sn-1 position of sn-glycerol 3-phosphate to form 1-acyl-sn-glycerol 3-phosphate (lysophosphatidic acid or LPA). Third, the enzyme 1-acyl-sn-glycerol-3-phosphate acyltransferase converts LPA into phosphatidic acid (PA or 1,2-diacyl-sn-glycerol 3-phosphate) by esterifying an acyl-group to the sn-2 position of the glycerol backbone. PA is then transferred to the inner mitochondrial membrane to continue cardiolipin synthesis. Fourth, magnesium-dependent phosphatidate cytidylyltransferase catalyzes the conversion of PA into CDP-diacylglycerol. Fifth, CDP-diacylglycerol--glycerol-3-phosphate 3-phosphatidyltransferase synthesizes phosphatidylglycerophosphate (PGP). Sixth, phosphatidylglycerophosphatase and protein-tyrosine phosphatase dephosphorylates PGP to form phosphatidylglycerol (PG). Last, cardiolipin synthase catalyzes the synthesis of cardiolipin by transferring a phosphatidyl group from a second CDP-diacylglycerol to PG. It requires a divalent metal cation cofactor.

Reactions:
1. NADH + Dihydroxyacetone phosphate + Hydrogen Ion => NAD + Glycerol 3-phosphate; enzyme: Glycerol-3-phosphate dehydrogenase [NAD(+)], cytoplasmic (GPD1)
2. Glycerol 3-phosphate + cis-Vaccenoyl-CoA => Coenzyme A + LPA(18:1(11Z)/0:0); enzyme: Dihydroxyacetone phosphate acyltransferase (GNPAT)
3. Docosahexaenoyl-CoA + LPA(18:1(11Z)/0:0) => Coenzyme A + PA(18:1(11Z)/22:6(4Z,7Z,10Z,13Z,16Z,19Z)); enzyme: 1-acyl-sn-glycerol-3-phosphate acyltransferase delta (AGPAT4)
4. Transport: PA(18:1(11Z)/22:6(4Z,7Z,10Z,13Z,16Z,19Z)) [Mitochondrial Outer Membrane] => PA(18:1(11Z)/22:6(4Z,7Z,10Z,13Z,16Z,19Z)) [Mitochondrial Inner Membrane]
5. Cytidine triphosphate + PA(18:1(11Z)/22:6(4Z,7Z,10Z,13Z,16Z,19Z)) => CDP-DG(18:1(11Z)/22:6(4Z,7Z,10Z,13Z,16Z,19Z)) + Pyrophosphate; enzyme: Phosphatidate cytidylyltransferase 2 (CDS2); EC 2.7.7.41
6. CDP-DG(18:1(11Z)/22:6(4Z,7Z,10Z,13Z,16Z,19Z)) + Glycerol 3-phosphate => Cytidine monophosphate + PGP(18:1(11Z)/22:6(4Z,7Z,10Z,13Z,16Z,19Z)); enzyme: CDP-diacylglycerol--glycerol-3-phosphate 3-phosphatidyltransferase, mitochondrial (PGS1); EC 2.7.8.5
7. Water + PGP(18:1(11Z)/22:6(4Z,7Z,10Z,13Z,16Z,19Z)) => Phosphate + PG(18:1(11Z)/22:6(4Z,7Z,10Z,13Z,16Z,19Z)); enzyme: Protein tyrosine phosphatase, mitochondrial 1 (PTPMT1)
8. CDP-DG(18:2(9Z,12Z)/18:1(9Z)) + PG(18:1(11Z)/22:6(4Z,7Z,10Z,13Z,16Z,19Z)) => Cytidine monophosphate + CL(18:1(11Z)/22:6(4Z,7Z,10Z,13Z,16Z,19Z)/18:2(9Z,12Z)/18:1(9Z)); enzyme: CRLS1 protein (CRLS1)

Linked pathways:
Glycolysis via Dihydroxyacetone phosphate

Proteins:
Glycerol-3-phosphate dehydrogenase [NAD(+)], cytoplasmic (GPD1, Q5EA88); Phosphatidate cytidylyltransferase 2 (CDS2, A0JNC1); Dihydroxyacetone phosphate acyltransferase (GNPAT, A4IF87); CDP-diacylglycerol--glycerol-3-phosphate 3-phosphatidyltransferase, mitochondrial (PGS1, Q2KJ28); CRLS1 protein (CRLS1, A5PJS7); Protein tyrosine phosphatase, mitochondrial 1 (PTPMT1, Q2NKZ7); 1-acyl-sn-glycerol-3-phosphate acyltransferase delta (AGPAT4, Q5E9R2)

Metabolites:
CDP-DG(18:1(11Z)/22:6(4Z,7Z,10Z,13Z,16Z,19Z)); CDP-DG(18:2(9Z,12Z)/18:1(9Z)); CL(18:1(11Z)/22:6(4Z,7Z,10Z,13Z,16Z,19Z)/18:2(9Z,12Z)/18:1(9Z)); Coenzyme A; Cytidine monophosphate; Cytidine triphosphate; Dihydroxyacetone phosphate; Docosahexaenoyl-CoA; Glycerol 3-phosphate; Hydrogen Ion; LPA(18:1(11Z)/0:0); NAD; NADH; PA(18:1(11Z)/22:6(4Z,7Z,10Z,13Z,16Z,19Z)); PG(18:1(11Z)/22:6(4Z,7Z,10Z,13Z,16Z,19Z)); PGP(18:1(11Z)/22:6(4Z,7Z,10Z,13Z,16Z,19Z)); Phosphate; Pyrophosphate; Water; cis-Vaccenoyl-CoA